Path2Models BMID000000140206: Reactions with no subsystem (part 3 of 5)
Organism: Cytophaga hutchinsonii (strain ATCC 33406 / NCIMB 9469)
714 reactions and 489 genes.

295. RXN-13889
   a sophorosyloxyfatty acid 6',6''-diacetate: + H2O <=> a sophorosyloxyfatty acid O(6'')-acetate: + acetate + H(+)  (intracellular)
   Genes: MetaCyc_GJ83_1876_MONOMER

296. MNXR61935_i, EC 3.1.1.6
   H2O + 13-sophorosyloxydocosanoate 6',6''-diacetate <=> H(+) + acetate + 13-[O(2')-β-D-glucopyranosyl-β-D-glucopyranosyloxy]docosanoate O(6'')-acetate  (intracellular)

297. RXN-13890
   a sophorosyloxyfatty acid O(6'')-acetate: + H2O <=> a sophorosyloxyfatty acid: + acetate + H(+)  (intracellular)
   Genes: MetaCyc_GJ83_1876_MONOMER

298. Acetic-ester acetylhydrolase (MNXR59172_i), EC 3.1.1.6
   H2O + acetyl ester <=> H(+) + acetate + a primary alcohol  (intracellular)
   Genes: MetaCyc_GJ83_1876_MONOMER
   KEGG R00628

299. MNXR57437_i, EC 1.11.2.3
   A + alkyl hydroperoxide <=> 2 a primary alcohol  (intracellular)
   Genes: MetaCyc_GJ83_2255_MONOMER

300. phosphate-monoester phosphohydrolase (MNXR56440_i), EC 3.1.3.1, 3.1.3.2
   a primary alcohol + phosphate <=> phosphate monoester (0) + H2O  (intracellular)
   Genes: MetaCyc_GJ83_934_MONOMER
   KEGG R00626

301. MNXR62107_i, EC 1.8.1.-
   H2O + NAD(+) + a primary alcohol <=> H(+) + NADH(2-) + alkyl hydroperoxide  (intracellular)
   Genes: MetaCyc_GJ83_2569_MONOMER or MetaCyc_GJ83_3752_MONOMER

302. MNXR61450_i, EC 1.11.1.15
   [protein]-disulfide + H2O + a primary alcohol <=> alkyl hydroperoxide + 2 peptidyl-cysteine  (intracellular)
   Genes: MetaCyc_GJ83_3460_MONOMER or MetaCyc_GJ83_2719_MONOMER or MetaCyc_GJ83_3753_MONOMER

303. MNXR63926_i, EC 1.11.1.15
   thioredoxin + alkyl hydroperoxide <=> thioredoxin disulfide + H2O + a primary alcohol  (intracellular)
   Genes: MetaCyc_GJ83_3460_MONOMER or MetaCyc_GJ83_2719_MONOMER or MetaCyc_GJ83_3753_MONOMER

304. Glycerophosphodiester glycerophosphohydrolase (MNXR59196_i), EC 3.1.4.46
   H2O + glycerol 1-phosphodiester <=> H(+) + sn-glycerol 3-phosphate(2-) + a primary alcohol  (intracellular)
   Genes: MetaCyc_GJ83_1006_MONOMER or MetaCyc_GJ83_2747_MONOMER
   KEGG R00857

305. MNXR64198_i
   thioredoxin <=> thioredoxin disulfide + 2 e(-)  (intracellular)

306. MNXR63596_i, EC 1.8.4.11
   thioredoxin + a protein-L-methionine-(S)-S-oxide <=> thioredoxin disulfide + H2O + L-methionine zwitterion  (intracellular)
   Genes: MetaCyc_GJ83_762_MONOMER or MetaCyc_GJ83_1648_MONOMER

307. O-acetyl-L-homoserine:methanethiol 3-amino-3-carboxypropyltransferase (MNXR585_i), EC 2.5.1.49, 4.2.99.10
   H(+) + acetate + L-methionine zwitterion <=> methanethiol + O-acetyl-L-homoserine zwitterion  (intracellular)
   Genes: MetaCyc_GJ83_285_MONOMER or MetaCyc_GJ83_1815_MONOMER
   KEGG R00651

308. RXN-14007
   1-methylthio-xylulose 5-phosphate: C6H11O7PS + 2 H(+) <=> 1-deoxy-D-xylulose 5-phosphate(2-) + methanethiol  (intracellular)

309. R07464 (MNXR17318_i)
   4-methyl-5-(2-phosphonatooxyethyl)thiazole(2-) <=> C15815 + 1-deoxy-D-xylulose 5-phosphate(2-) + L-tyrosine zwitterion  (intracellular)
   Genes: CHU_0243 or CHU_0244
   KEGG R07464

310. R07465 (MNXR17319_i)
   2-iminoacetate + C15815 + L-tyrosine zwitterion <=> 4-methyl-5-(2-phosphonatooxyethyl)thiazole(2-)  (intracellular)
   Genes: CHU_0243
   KEGG R07465

311. RXN-13907
   L-phenylalanine + 10-formyltetrahydrofolate(2-) + dioxygen <=> L-tyrosine zwitterion + 10-formyltetrahydrofolate-4a-carbinolamine: C20H21N7O8  (intracellular)
   Genes: MetaCyc_GJ83_3019_MONOMER

312. L-phenylalanine,tetrahydrobiopterin:oxygen oxidoreductase(4-hydroxylating) (MNXR4244_i), EC 1.14.16.1
   5,6,7,8-tetrahydrobiopterin + dioxygen + L-phenylalanine <=> 4a-hydroxytetrahydrobiopterin + L-tyrosine zwitterion  (intracellular)
   Genes: MetaCyc_GJ83_3019_MONOMER
   KEGG R07211

313. MNXR37718_i, EC 4.2.1.96
   4a-hydroxytetrahydrobiopterin <=> H2O + 7,8-dihydrobiopterin  (intracellular)
   Genes: MetaCyc_GJ83_3384_MONOMER

314. MNXR37719_i, EC 1.5.1.-
   5,6,7,8-tetrahydrobiopterin + NAD(+) <=> H(+) + NADH(2-) + 7,8-dihydrobiopterin  (intracellular)

315. MNXR24110_i, EC 1.8.1.4
   H(+) + NADH(2-) + a [pyruvate dehydrogenase E2 protein] N6-lipoyl-L-lysine <=> a [pyruvate dehydrogenase E2 protein] N6-dihydrolipoyl-L-lysine + NAD(+)  (intracellular)
   Genes: MetaCyc_GJ83_2256_MONOMER

316. MNXR24111_i, EC 2.3.1.12
   CoA + a [pyruvate dehydrogenase E2 protein] N6-S-acetyldihydrolipoyl-L-lysine <=> a [pyruvate dehydrogenase E2 protein] N6-dihydrolipoyl-L-lysine + acetyl-CoA(4-)  (intracellular)
   Genes: MetaCyc_GJ83_2256_MONOMER or MetaCyc_GJ83_1758_MONOMER or MetaCyc_GJ83_2525_MONOMER

317. MNXR61978_i, EC 2.3.1.48
   acetyl-CoA(4-) + MNXM94345_i <=> an acetylated histone + CoA  (intracellular)
   Genes: MetaCyc_GJ83_1155_MONOMER

318. MNXR61995_i, EC 2.3.1.16
   CoA + 3-oxo-fatty acyl-CoA(4-) <=> acetyl-CoA(4-) + a 2,3,4-saturated fatty acyl CoA  (intracellular)
   Genes: MetaCyc_GJ83_3583_MONOMER

319. MNXR61857_i, EC 1.3.8.-
   an oxidized electron-transfer flavoprotein + a 2,3,4-saturated fatty acyl CoA <=> a reduced electron-transfer flavoprotein + a trans-2-enoyl-CoA  (intracellular)
   Genes: MetaCyc_GJ83_1405_MONOMER or MetaCyc_GJ83_3392_MONOMER or MetaCyc_GJ83_3582_MONOMER

320. MNXR63112_i, EC 1.3.8.7
   an oxidized electron-transfer flavoprotein + decanoyl-CoA <=> a reduced electron-transfer flavoprotein + trans-dec-2-enoyl-CoA  (intracellular)
   Genes: MetaCyc_GJ83_1405_MONOMER or MetaCyc_GJ83_3392_MONOMER or MetaCyc_GJ83_3582_MONOMER

321. MNXR62459_i, EC 1.3.8.7
   an oxidized electron-transfer flavoprotein + a medium-chain 2,3,4-saturated fatty acyl CoA <=> a reduced electron-transfer flavoprotein + a medium-chain trans-2,3-dehydroacyl-CoA  (intracellular)
   Genes: MetaCyc_GJ83_1405_MONOMER or MetaCyc_GJ83_3392_MONOMER or MetaCyc_GJ83_3582_MONOMER

322. MNXR36760_i, EC 1.3.8.5
   an oxidized electron-transfer flavoprotein + 2-methylbutanoyl-CoA <=> a reduced electron-transfer flavoprotein + 2-methylbut-2-enoyl-CoA  (intracellular)

323. MNXR20180_i, EC 1.3.8.1
   crotonoyl-CoA(4-) + a reduced electron-transfer flavoprotein <=> an oxidized electron-transfer flavoprotein + butanoyl-CoA  (intracellular)

324. MNXR62627_i, EC 2.3.1.16
   CoA + 3-oxohexanoyl-CoA <=> acetyl-CoA(4-) + butanoyl-CoA  (intracellular)

325. MNXR63113_i, EC 2.3.1.16
   CoA + 3-oxodecanoyl-CoA <=> acetyl-CoA(4-) + octanoyl-CoA(4-)  (intracellular)

326. MNXR21332_i, EC 2.3.1.16
   CoA + 4-hydroxybenzoyl-acetyl-CoA <=> acetyl-CoA(4-) + 4-hydroxybenzoyl-CoA(4-)  (intracellular)
   Genes: MetaCyc_GJ83_3583_MONOMER

327. MNXR22325_i, EC 2.3.1.16
   CoA + 3,22-dioxochol-4-en-24-oyl-CoA <=> acetyl-CoA(4-) + 3-oxo-23,24-bisnorchol-4-en-22-oyl-CoA  (intracellular)
   Genes: MetaCyc_GJ83_3583_MONOMER

328. MNXR61851_i, EC 2.3.1.9
   CoA + acetoacetyl-CoA <=> 2 acetyl-CoA(4-)  (intracellular)
   Genes: MetaCyc_GJ83_1916_MONOMER

329. MNXR62028_i, EC 2.3.1.9
   CoA + 2-methylacetoacetyl-CoA(4-) <=> acetyl-CoA(4-) + propanoyl-CoA  (intracellular)
   Genes: MetaCyc_GJ83_1916_MONOMER

330. MNXR62625_i, EC 2.3.1.9
   CoA + β-ketovaleryl-CoA <=> acetyl-CoA(4-) + propanoyl-CoA  (intracellular)
   Genes: MetaCyc_GJ83_1916_MONOMER

331. MNXR62675_i, EC 1.2.1.-
   H(+) + NADH(2-) + propanoyl-CoA <=> CoA + NAD(+) + propanal  (intracellular)
   Genes: MetaCyc_GJ83_54_MONOMER

332. MNXR22917_i, EC 1.8.1.4
   H(+) + NADH(2-) + a [2-oxoglutarate dehydrogenase E2 protein] N6-lipoyl-L-lysine <=> a [2-oxoglutarate dehydrogenase E2 protein] N6-dihydrolipoyl-L-lysine + NAD(+)  (intracellular)

333. MNXR21503_i
   H(+) + NADH(2-) + 3-dehydrocholate <=> isocholate + NAD(+)  (intracellular)

334. acetyl-CoA:acetoin O-acetyltransferase (MNXR9077_i), EC 2.3.1.190
   H(+) + NADH(2-) + acetyl-CoA(4-) + acetaldehyde <=> CoA + acetoin + NAD(+)  (intracellular)
   KEGG R09524

335. 3-methyl-2-oxobutanoate:NAD+ oxidoreductase (CoA-mehtylpropanoylating) (MNXR3956_i), EC 1.2.1.25
   CoA + 3-methyl-2-oxobutanoate + NAD(+) <=> NADH(2-) + CO(2) + isobutyryl-CoA  (intracellular)
   Genes: MetaCyc_GJ83_3181_MONOMER
   KEGG R01210

336. MNXR22886_i, EC 4.1.1.72
   H(+) + 3-methyl-2-oxobutanoate <=> CO(2) + isobutyraldehyde  (intracellular)
   Genes: MetaCyc_GJ83_3739_MONOMER

337. MNXR64061_i, EC 6.4.1.3
   H(+) + 2-carboxyl-cerotoyl-CoA <=> hexacosanoyl-CoA + CO(2)  (intracellular)
   Genes: MetaCyc_GJ83_760_MONOMER

338. R09094 (MNXR55423_i)
   H(+) + formate <=> CO(2) + H2  (intracellular)
   Genes: MetaCyc_GJ83_1318_MONOMER
   KEGG R09094

339. MNXR63788_i, EC 2.3.1.41
   H(+) + a palmitoyl-[acp] + malonyl-CoA <=> a 3-oxo-stearoyl-[acp] + CoA + CO(2)  (intracellular)
   Genes: MetaCyc_GJ83_394_MONOMER or MetaCyc_GJ83_400_MONOMER or MetaCyc_GJ83_1394_MONOMER or MetaCyc_GJ83_1583_MONOMER or MetaCyc_GJ83_1620_MONOMER or MetaCyc_GJ83_1898_MONOMER or MetaCyc_GJ83_2119_MONOMER or MetaCyc_GJ83_2120_MONOMER or MetaCyc_GJ83_2123_MONOMER or MetaCyc_GJ83_2859_MONOMER

340. RXN3O-1803
   a palmitoyl-[acp] + a malonyl-[acp] <=> a 3-oxo-stearoyl-[acp] + CO(2) + holo-[acyl-carrier protein]  (intracellular)

341. MNXR64009_i, EC 2.3.1.41
   a cis-delta17-C36:1-[acp] + a malonyl-[acp] <=> a cis-delta19-3-oxo-C38:1-[acp] + CO(2) + holo-[acyl-carrier protein]  (intracellular)
   Genes: MetaCyc_GJ83_394_MONOMER or MetaCyc_GJ83_400_MONOMER or MetaCyc_GJ83_1394_MONOMER or MetaCyc_GJ83_1583_MONOMER or MetaCyc_GJ83_1620_MONOMER or MetaCyc_GJ83_1898_MONOMER or MetaCyc_GJ83_2119_MONOMER or MetaCyc_GJ83_2120_MONOMER or MetaCyc_GJ83_2123_MONOMER or MetaCyc_GJ83_2859_MONOMER

342. MNXR64020_i, EC 2.3.1.41
   a cis-delta11-3-oxo-C30:1-[acp] + CO(2) + holo-[acyl-carrier protein] <=> a cis-delta9-C28:1-[acp] + a malonyl-[acp]  (intracellular)
   Genes: MetaCyc_GJ83_394_MONOMER or MetaCyc_GJ83_400_MONOMER or MetaCyc_GJ83_1394_MONOMER or MetaCyc_GJ83_1583_MONOMER or MetaCyc_GJ83_1620_MONOMER or MetaCyc_GJ83_1898_MONOMER or MetaCyc_GJ83_2119_MONOMER or MetaCyc_GJ83_2120_MONOMER or MetaCyc_GJ83_2123_MONOMER or MetaCyc_GJ83_2859_MONOMER

343. MNXR64045_i, EC 2.3.1.41
   a cis-delta5-C24:1-[acp] + a malonyl-[acp] <=> a cis-delta7-3-oxo-C26:1-[acp] + CO(2) + holo-[acyl-carrier protein]  (intracellular)
   Genes: MetaCyc_GJ83_394_MONOMER or MetaCyc_GJ83_400_MONOMER or MetaCyc_GJ83_1394_MONOMER or MetaCyc_GJ83_1583_MONOMER or MetaCyc_GJ83_1620_MONOMER or MetaCyc_GJ83_1898_MONOMER or MetaCyc_GJ83_2119_MONOMER or MetaCyc_GJ83_2120_MONOMER or MetaCyc_GJ83_2123_MONOMER or MetaCyc_GJ83_2859_MONOMER

344. MNXR37885_i, EC 2.3.1.41
   CO(2) + a 3-oxo-palmitoyl-[acp] + holo-[acyl-carrier protein] <=> a myristoyl-[acp] + a malonyl-[acp]  (intracellular)
   Genes: MetaCyc_GJ83_394_MONOMER or MetaCyc_GJ83_400_MONOMER or MetaCyc_GJ83_1394_MONOMER or MetaCyc_GJ83_1583_MONOMER or MetaCyc_GJ83_1620_MONOMER or MetaCyc_GJ83_1898_MONOMER or MetaCyc_GJ83_2119_MONOMER or MetaCyc_GJ83_2120_MONOMER or MetaCyc_GJ83_2123_MONOMER or MetaCyc_GJ83_2859_MONOMER

345. MNXR64034_i, EC 2.3.1.41
   a cis-delta11-C30:1-[acp] + a malonyl-[acp] <=> a cis-delta13-3-oxo-C32:1-[acp] + CO(2) + holo-[acyl-carrier protein]  (intracellular)
   Genes: MetaCyc_GJ83_394_MONOMER or MetaCyc_GJ83_400_MONOMER or MetaCyc_GJ83_1394_MONOMER or MetaCyc_GJ83_1583_MONOMER or MetaCyc_GJ83_1620_MONOMER or MetaCyc_GJ83_1898_MONOMER or MetaCyc_GJ83_2119_MONOMER or MetaCyc_GJ83_2120_MONOMER or MetaCyc_GJ83_2123_MONOMER or MetaCyc_GJ83_2859_MONOMER

346. MNXR64047_i, EC 2.3.1.41
   a cis-delta13-C32:1-[acp] + a malonyl-[acp] <=> a cis-delta15-3-oxo-C34:1-[acp] + CO(2) + holo-[acyl-carrier protein]  (intracellular)
   Genes: MetaCyc_GJ83_394_MONOMER or MetaCyc_GJ83_400_MONOMER or MetaCyc_GJ83_1394_MONOMER or MetaCyc_GJ83_1583_MONOMER or MetaCyc_GJ83_1620_MONOMER or MetaCyc_GJ83_1898_MONOMER or MetaCyc_GJ83_2119_MONOMER or MetaCyc_GJ83_2120_MONOMER or MetaCyc_GJ83_2123_MONOMER or MetaCyc_GJ83_2859_MONOMER

347. MNXR64038_i, EC 2.3.1.41
   a cis-docos-3-enoyl-[acp] + a malonyl-[acp] <=> a cis-delta5-3-oxo-C24:1-[acp] + CO(2) + holo-[acyl-carrier protein]  (intracellular)
   Genes: MetaCyc_GJ83_394_MONOMER or MetaCyc_GJ83_400_MONOMER or MetaCyc_GJ83_1394_MONOMER or MetaCyc_GJ83_1583_MONOMER or MetaCyc_GJ83_1620_MONOMER or MetaCyc_GJ83_1898_MONOMER or MetaCyc_GJ83_2119_MONOMER or MetaCyc_GJ83_2120_MONOMER or MetaCyc_GJ83_2123_MONOMER or MetaCyc_GJ83_2859_MONOMER

348. MNXR36837_i, EC 2.3.1.41
   CO(2) + a 3-oxoacyl-[acp] + holo-[acyl-carrier protein] <=> a 2,3,4-saturated fatty acyl-[acp] + a malonyl-[acp]  (intracellular)
   Genes: MetaCyc_GJ83_394_MONOMER or MetaCyc_GJ83_400_MONOMER or MetaCyc_GJ83_1394_MONOMER or MetaCyc_GJ83_1583_MONOMER or MetaCyc_GJ83_1620_MONOMER or MetaCyc_GJ83_1898_MONOMER or MetaCyc_GJ83_2119_MONOMER or MetaCyc_GJ83_2120_MONOMER or MetaCyc_GJ83_2123_MONOMER or MetaCyc_GJ83_2859_MONOMER

349. MNXR20330_i, EC 1.3.1.9
   H(+) + NADH(2-) + a trans-2-enoyl-[acyl-carrier protein] <=> a 2,3,4-saturated fatty acyl-[acp] + NAD(+)  (intracellular)
   Genes: MetaCyc_GJ83_3005_MONOMER

350. MNXR63931_i, EC 2.3.1.51
   a 1,2-diacylglycerol-3-phosphate + holo-[acyl-carrier protein] <=> 1-acyl-sn-glycerol 3-phosphate + a 2,3,4-saturated fatty acyl-[acp]  (intracellular)
   Genes: MetaCyc_GJ83_2687_MONOMER or MetaCyc_GJ83_2824_MONOMER

351. acyl-ACP:1-acyl-sn-glycerol-3-phosphate 2-O-acyltransferase (MNXR61131_i), EC 2.3.1.51
   a 1,2-diacylglycerol-3-phosphate + holo-[acyl-carrier protein] <=> 1-acyl-sn-glycerol 3-phosphate + acyl-[acyl-carrier protein]  (intracellular)
   Genes: MetaCyc_GJ83_2687_MONOMER or MetaCyc_GJ83_2824_MONOMER
   KEGG R09381

352. acyl-[acyl-carrier-protein]:NAD+ oxidoreductase (MNXR56671_i), EC 1.3.1.9
   H(+) + NADH(2-) + a trans-2-enoyl-[acyl-carrier protein] <=> NAD(+) + acyl-[acyl-carrier protein]  (intracellular)
   Genes: MetaCyc_GJ83_3005_MONOMER
   KEGG R01403

353. MNXR61508_i, EC 2.3.1.41
   CO(2) + a 3-oxoacyl-[acp] + holo-[acyl-carrier protein] <=> a malonyl-[acp] + acyl-[acyl-carrier protein]  (intracellular)
   Genes: MetaCyc_GJ83_394_MONOMER or MetaCyc_GJ83_400_MONOMER or MetaCyc_GJ83_1394_MONOMER or MetaCyc_GJ83_1583_MONOMER or MetaCyc_GJ83_1620_MONOMER or MetaCyc_GJ83_1898_MONOMER or MetaCyc_GJ83_2119_MONOMER or MetaCyc_GJ83_2120_MONOMER or MetaCyc_GJ83_2123_MONOMER or MetaCyc_GJ83_2859_MONOMER

354. MNXR37884_i, EC 2.3.1.41
   CO(2) + a 3-oxo-myristoyl-[acp] + holo-[acyl-carrier protein] <=> a dodecanoyl-[acp] + a malonyl-[acp]  (intracellular)

355. MNXR37881_i, EC 2.3.1.41
   CO(2) + a 3-oxo-octanoyl-[acp] + holo-[acyl-carrier protein] <=> a malonyl-[acp] + a hexanoyl-[acp]  (intracellular)

356. MNXR24531_i, EC 2.3.1.41
   CoA + CO(2) + a 3-oxo-behenoyl-[acp] <=> icosanoyl-CoA(4-) + a malonyl-[acp]  (intracellular)
   Genes: MetaCyc_GJ83_394_MONOMER or MetaCyc_GJ83_400_MONOMER or MetaCyc_GJ83_1394_MONOMER or MetaCyc_GJ83_1583_MONOMER or MetaCyc_GJ83_1620_MONOMER or MetaCyc_GJ83_1898_MONOMER or MetaCyc_GJ83_2119_MONOMER or MetaCyc_GJ83_2120_MONOMER or MetaCyc_GJ83_2123_MONOMER or MetaCyc_GJ83_2859_MONOMER

357. MNXR37882_i, EC 2.3.1.41
   CO(2) + a 3-oxo-decanoyl-[acp] + holo-[acyl-carrier protein] <=> an octanoyl-[acp] + a malonyl-[acp]  (intracellular)

358. MNXR23950_i, EC 1.3.1.9
   H(+) + NADH(2-) + a trans oct-2-enoyl-[acp] <=> an octanoyl-[acp] + NAD(+)  (intracellular)

359. MNXR63794_i, EC 2.3.1.41
   H(+) + an octanoyl-[acp] + malonyl-CoA <=> CoA + CO(2) + a 3-oxo-decanoyl-[acp]  (intracellular)
   Genes: MetaCyc_GJ83_394_MONOMER or MetaCyc_GJ83_400_MONOMER or MetaCyc_GJ83_1394_MONOMER or MetaCyc_GJ83_1583_MONOMER or MetaCyc_GJ83_1620_MONOMER or MetaCyc_GJ83_1898_MONOMER or MetaCyc_GJ83_2119_MONOMER or MetaCyc_GJ83_2120_MONOMER or MetaCyc_GJ83_2123_MONOMER or MetaCyc_GJ83_2859_MONOMER

360. MNXR63793_i, EC 2.3.1.41
   H(+) + a hexanoyl-[acp] + malonyl-CoA <=> CoA + CO(2) + a 3-oxo-octanoyl-[acp]  (intracellular)
   Genes: MetaCyc_GJ83_394_MONOMER or MetaCyc_GJ83_400_MONOMER or MetaCyc_GJ83_1394_MONOMER or MetaCyc_GJ83_1583_MONOMER or MetaCyc_GJ83_1620_MONOMER or MetaCyc_GJ83_1898_MONOMER or MetaCyc_GJ83_2119_MONOMER or MetaCyc_GJ83_2120_MONOMER or MetaCyc_GJ83_2123_MONOMER or MetaCyc_GJ83_2859_MONOMER

361. MNXR63796_i, EC 2.3.1.41
   H(+) + a dodecanoyl-[acp] + malonyl-CoA <=> CoA + CO(2) + a 3-oxo-myristoyl-[acp]  (intracellular)
   Genes: MetaCyc_GJ83_394_MONOMER or MetaCyc_GJ83_400_MONOMER or MetaCyc_GJ83_1394_MONOMER or MetaCyc_GJ83_1583_MONOMER or MetaCyc_GJ83_1620_MONOMER or MetaCyc_GJ83_1898_MONOMER or MetaCyc_GJ83_2119_MONOMER or MetaCyc_GJ83_2120_MONOMER or MetaCyc_GJ83_2123_MONOMER or MetaCyc_GJ83_2859_MONOMER

362. MNXR47463_i, EC 2.3.1.41
   CO(2) + an acetoacetyl-[acp] + holo-[acyl-carrier protein] <=> acetyl-[acyl-carrier protein] + a malonyl-[acp]  (intracellular)

363. MNXR37883_i, EC 2.3.1.41
   CO(2) + a 3-oxo-dodecanoyl-[acp] + holo-[acyl-carrier protein] <=> a decanoyl-[acp] + a malonyl-[acp]  (intracellular)

364. MNXR23951_i, EC 1.3.1.9
   H(+) + NADH(2-) + a trans-Δ2-decenoyl-[acp] <=> a decanoyl-[acp] + NAD(+)  (intracellular)

365. MNXR63795_i, EC 2.3.1.41
   H(+) + a decanoyl-[acp] + malonyl-CoA <=> CoA + CO(2) + a 3-oxo-dodecanoyl-[acp]  (intracellular)
   Genes: MetaCyc_GJ83_394_MONOMER or MetaCyc_GJ83_400_MONOMER or MetaCyc_GJ83_1394_MONOMER or MetaCyc_GJ83_1583_MONOMER or MetaCyc_GJ83_1620_MONOMER or MetaCyc_GJ83_1898_MONOMER or MetaCyc_GJ83_2119_MONOMER or MetaCyc_GJ83_2120_MONOMER or MetaCyc_GJ83_2123_MONOMER or MetaCyc_GJ83_2859_MONOMER

366. MNXR63792_i, EC 2.3.1.41
   H(+) + a butyryl-[acp] + malonyl-CoA <=> CoA + CO(2) + a 3-oxo-hexanoyl-[acp]  (intracellular)
   Genes: MetaCyc_GJ83_394_MONOMER or MetaCyc_GJ83_400_MONOMER or MetaCyc_GJ83_1394_MONOMER or MetaCyc_GJ83_1583_MONOMER or MetaCyc_GJ83_1620_MONOMER or MetaCyc_GJ83_1898_MONOMER or MetaCyc_GJ83_2119_MONOMER or MetaCyc_GJ83_2120_MONOMER or MetaCyc_GJ83_2123_MONOMER or MetaCyc_GJ83_2859_MONOMER

367. MNXR37880_i, EC 2.3.1.41
   CO(2) + a 3-oxo-hexanoyl-[acp] + holo-[acyl-carrier protein] <=> a butyryl-[acp] + a malonyl-[acp]  (intracellular)

368. MNXR23948_i, EC 1.3.1.9
   H(+) + NADH(2-) + a crotonyl-[acp] <=> a butyryl-[acp] + NAD(+)  (intracellular)
   Genes: MetaCyc_GJ83_3005_MONOMER

369. MNXR37199_i, EC 1.1.1.18
   H(+) + NADH(2-) + 2D-2,3,5/4,6-pentahydroxycyclohexanone <=> myo-inositol + NAD(+)  (intracellular)
   Genes: MetaCyc_GJ83_3121_MONOMER

370. MNXR37344_i, EC 3.1.3.25
   H2O + myo-inositol monophosphate <=> myo-inositol + phosphate  (intracellular)
   Genes: MetaCyc_GJ83_3255_MONOMER

371. MNXR58022_i, EC 3.1.3.25
   H2O + 1D-myo-inositol 6-phosphate(2-) <=> myo-inositol + phosphate  (intracellular)

372. MNXR62244_i, EC 3.1.3.25
   myo-inositol + phosphate <=> 1D-myo-inositol (5)-monophosphate + H2O  (intracellular)

373. MNXR63326_i
   H2O + 1D-myo-inositol (2) monophosphate <=> myo-inositol + phosphate  (intracellular)

374. MNXR23934_i, EC 1.3.1.9
   H(+) + NADH(2-) + a trans-octadec-2-enoyl-[acp] <=> a stearoyl-[acp] + NAD(+)  (intracellular)
   Genes: MetaCyc_GJ83_3005_MONOMER

375. MNXR63775_i, EC 3.1.2.14
   H2O + a stearoyl-[acp] <=> H(+) + stearate + holo-[acyl-carrier protein]  (intracellular)

376. MNXR64018_i, EC 2.3.1.41
   a cis-delta19-C38:1-[acp] + a malonyl-[acp] <=> a cis-delta21-3-oxo-C40:1-[acp] + CO(2) + holo-[acyl-carrier protein]  (intracellular)

377. MNXR64033_i, EC 2.3.1.41
   a cis-delta7-C26:1-[acp] + a malonyl-[acp] <=> a cis-delta9-3-oxo-C28:1-[acp] + CO(2) + holo-[acyl-carrier protein]  (intracellular)

378. MNXR38007_i, EC 2.3.1.51
   1-palmitoyl-sn-glycerol 3-phosphate + a palmitoyl-[acp] <=> dipalmitoyl phosphatidate + holo-[acyl-carrier protein]  (intracellular)
   Genes: MetaCyc_GJ83_2687_MONOMER or MetaCyc_GJ83_2824_MONOMER

379. MNXR37931_i
   a cis-Δ3-decenoyl-[acp] + a malonyl-[acp] <=> a 3-oxo-cis-Δ5-dodecenoyl-[acp] + CO(2) + holo-[acyl-carrier protein]  (intracellular)

380. MNXR37790_i
   a 3-oxo-petroslinoyl-[acp] + CO(2) + holo-[acyl-carrier protein] <=> a Δ4-hexadecenoyl-[acp] + a malonyl-[acp]  (intracellular)

381. MNXR63219_i
   H(+) + a 2(R)-hydroperoxy fatty acid <=> CO(2) + H2O + fatty aldehyde  (intracellular)

382. MNXR62047_i, EC 2.3.1.74
   3 H(+) + 4-coumaroyl-CoA + 3 malonyl-CoA <=> 4 CoA + 2',4,4',6'-tetrahydroxychalcone + 3 CO(2)  (intracellular)
   Genes: MetaCyc_GJ83_3786_MONOMER

383. MNXR20554_i, EC 1.2.4.4
   (S)-3-methyl-2-oxovalerate + an [apo BCAA dehydrogenase E2 protein] N6-lipoyl-L-lysine <=> [lipoamide acyltransferase] N6-S-[2-methylbutanoyl]dihydrolipoyl-L-lysine + CO(2)  (intracellular)

384. MNXR37192_i, EC 2.3.1.168
   2-methylbutanoyl-CoA + an [apo BCAA dehydrogenase E2 protein] N6-dihydrolipoyl-L-lysine <=> [lipoamide acyltransferase] N6-S-[2-methylbutanoyl]dihydrolipoyl-L-lysine + CoA  (intracellular)

385. (S)-3-methyl-2-oxopentanoate:NAD+ 2-oxidoreductase (CoA-methylbutanoylating) (MNXR32040_i), EC 1.2.1.-, 1.2.1.25
   CoA + (S)-3-methyl-2-oxovalerate + NAD(+) <=> NADH(2-) + CO(2) + 2-methylbutanoyl-CoA  (intracellular)
   Genes: MetaCyc_GJ83_2525_MONOMER
   KEGG R03171

386. MNXR24112_i, EC 1.2.4.1
   H(+) + pyruvate + a [pyruvate dehydrogenase E2 protein] N6-lipoyl-L-lysine <=> CO(2) + a [pyruvate dehydrogenase E2 protein] N6-S-acetyldihydrolipoyl-L-lysine  (intracellular)
   Genes: MetaCyc_GJ83_2256_MONOMER or MetaCyc_GJ83_2677_MONOMER or MetaCyc_GJ83_3711_MONOMER

387. MNXR62612_i
   Thiamine diphosphate + a [pyruvate dehydrogenase E2 protein] N6-S-acetyldihydrolipoyl-L-lysine <=> a [pyruvate dehydrogenase E2 protein] N6-lipoyl-L-lysine + 2-Hydroxyethyl-ThPP  (intracellular)
   Genes: MetaCyc_GJ83_2256_MONOMER or MetaCyc_GJ83_2677_MONOMER or MetaCyc_GJ83_3711_MONOMER

388. 2-Acetolactate pyruvate-lyase (carboxylating) (MNXR56370_i), EC 2.2.1.6
   pyruvate + 2-Hydroxyethyl-ThPP <=> H(+) + 2-acetyllactate + Thiamine diphosphate  (intracellular)
   Genes: CHU_1268 or CHU_3746
   KEGG R03050, R04672

389. MNXR57101_i, EC 2.7.6.2
   H(+) + AMP + Thiamine diphosphate <=> ATP + thiamine(1+)  (intracellular)

390. MNXR5047_i, EC 3.1.3.2
   H2O + thiamine(1+) monophosphate(2-) <=> thiamine(1+) + phosphate  (intracellular)
   Genes: MetaCyc_GJ83_934_MONOMER

391. MNXR62640_i, EC 2.5.1.3
   2 H(+) + 2-Methyl-4-amino-5-hydroxymethylpyrimidine diphosphate + 2-(2-carboxy-4-methylthiazol-5-yl)ethyl phosphate <=> diphosphate(3-) + CO(2) + thiamine(1+) monophosphate(2-)  (intracellular)
   Genes: MetaCyc_GJ83_254_MONOMER or MetaCyc_GJ83_258_MONOMER

392. Deoxynucleoside triphosphate:DNA deoxynucleotidyltransferase (MNXR59141_i), EC 2.7.7.31, 2.7.7.49, 2.7.7.7
   2'-deoxyribonucleoside triphosphate + DNA <=> diphosphate(3-) + DNA  (intracellular)
   Genes: MetaCyc_GJ83_1489_MONOMER or MetaCyc_GJ83_3068_MONOMER or MetaCyc_GJ83_9_MONOMER or MetaCyc_GJ83_96_MONOMER or MetaCyc_GJ83_500_MONOMER or MetaCyc_GJ83_1232_MONOMER or MetaCyc_GJ83_1345_MONOMER or MetaCyc_GJ83_1547_MONOMER or MetaCyc_GJ83_1677_MONOMER or MetaCyc_GJ83_1678_MONOMER or MetaCyc_GJ83_3650_MONOMER
   KEGG R00379

393. MNXR36846_i, EC 3.1.11.2
   DNA <=> DNA + a nucleoside monophosphate  (intracellular)
   Genes: MetaCyc_GJ83_2066_MONOMER or MetaCyc_GJ83_3490_MONOMER

394. MNXR38001_i, EC 3.1.13.5
   a tRNA precursor with a 5' extension and a short 3' extension <=> a tRNA precursor with a 5' extension + a nucleoside monophosphate  (intracellular)

395. MNXR24308_i, EC 3.1.26.5
   a tRNA precursor with a 5' extension <=> a single-stranded RNA + an uncharged tRNA  (intracellular)
   Genes: MetaCyc_GJ83_3541_MONOMER or MetaCyc_GJ83_3682_MONOMER or MetaCyc_GJ83_99_MONOMER

396. MNXR19665_i, EC 3.1.26.5
   a tRNA precursor with a 5' extension and a short 3' extension <=> a single-stranded RNA + a tRNA precursor with a short 3' extension  (intracellular)
   Genes: MetaCyc_GJ83_3541_MONOMER or MetaCyc_GJ83_3682_MONOMER or MetaCyc_GJ83_99_MONOMER

397. MNXR24321_i, EC 3.1.26.12
   RNase E mRNA processing substrate <=> RNase E processing product mRNA + a single-stranded RNA  (intracellular)
   Genes: MetaCyc_GJ83_3541_MONOMER or MetaCyc_GJ83_3682_MONOMER

398. MNXR19661_i, EC 3.1.26.12
   RNase E degradation substrate mRNA <=> a single-stranded RNA  (intracellular)
   Genes: MetaCyc_GJ83_3541_MONOMER or MetaCyc_GJ83_3682_MONOMER

399. MNXR24322_i, EC 3.1.26.12
   5S rRNA + 2 a single-stranded RNA <=> 9S rRNA  (intracellular)
   Genes: MetaCyc_GJ83_3541_MONOMER or MetaCyc_GJ83_3682_MONOMER

400. MNXR24323_i, EC 3.1.26.12
   RNase G degradation substrate mRNA <=> 2 a single-stranded RNA  (intracellular)
   Genes: MetaCyc_GJ83_3541_MONOMER or MetaCyc_GJ83_3682_MONOMER

401. MNXR19663_i, EC 3.1.26.3
   RNase III mRNA processing substrate <=> RNase III processing product mRNA + 2 a single-stranded RNA  (intracellular)
   Genes: MetaCyc_GJ83_3541_MONOMER or MetaCyc_GJ83_3682_MONOMER or MetaCyc_GJ83_1393_MONOMER

402. MNXR38002_i, EC 3.1.13.5
   a tRNA precursor with a short 3' extension <=> an uncharged tRNA + a nucleoside monophosphate  (intracellular)

403. MNXR38000_i, EC 2.7.7.56
   ribonucleoside diphosphate + an uncharged tRNA <=> a tRNA precursor with a short 3' extension + phosphate  (intracellular)

404. MNXR36946_i, EC 3.6.1.19
   H2O + ribonucleoside triphosphate <=> H(+) + diphosphate(3-) + a nucleoside monophosphate  (intracellular)
   Genes: MetaCyc_GJ83_3476_MONOMER

405. MNXR61637_i, EC 3.1.11.6
   H2O + single-stranded DNA <=> a single-stranded oligodeoxyribonucleotide + a nucleoside monophosphate  (intracellular)
   Genes: MetaCyc_GJ83_3313_MONOMER or MetaCyc_GJ83_3314_MONOMER

406. MNXR61655_i, EC 3.1.26.4
   H2O + a RNA-DNA hybrid <=> DNA + a nucleoside monophosphate  (intracellular)
   Genes: MetaCyc_GJ83_2702_MONOMER or MetaCyc_GJ83_2821_MONOMER

407. MNXR37948_i, EC 3.1.11.-
   DNA <=> a nucleoside monophosphate  (intracellular)
   Genes: MetaCyc_GJ83_1489_MONOMER or MetaCyc_GJ83_3068_MONOMER

408. MNXR36848_i, EC 3.1.13.1
   a nucleoside monophosphate <=> RNase II degradation substrate mRNA  (intracellular)
   Genes: MetaCyc_GJ83_3541_MONOMER or MetaCyc_GJ83_3682_MONOMER or MetaCyc_GJ83_471_MONOMER

409. MNXR37998_i, EC 3.1.13.1
   a tRNA precursor with a 5' extension and a long 3' trailer <=> a tRNA precursor with a 5' extension and a short 3' extension + a nucleoside monophosphate  (intracellular)
   Genes: MetaCyc_GJ83_3541_MONOMER or MetaCyc_GJ83_3682_MONOMER or MetaCyc_GJ83_471_MONOMER

410. MNXR37999_i, EC 2.7.7.56
   ribonucleoside diphosphate + a tRNA precursor with a 5' extension <=> a tRNA precursor with a 5' extension and a short 3' extension + phosphate  (intracellular)

411. MNXR24313_i, EC 3.1.26.12
   a polycistronic tRNA precursor <=> a tRNA precursor with a 5' extension and a short 3' extension + a polycistronic tRNA precursor  (intracellular)
   Genes: MetaCyc_GJ83_3541_MONOMER or MetaCyc_GJ83_3682_MONOMER

412. MNXR24306_i, EC 3.1.26.12
   a polycistronic tRNA precursor <=> a polycistronic tRNA precursor + a tRNA precursor with a 5' extension and a long 3' trailer  (intracellular)
   Genes: MetaCyc_GJ83_3541_MONOMER or MetaCyc_GJ83_3682_MONOMER

413. MNXR37944_i, EC 3.1.13.1
   a tRNA precursor with a 5' extension and a long 3' trailer <=> a tRNA precursor with a 5' extension + a nucleoside monophosphate  (intracellular)
   Genes: MetaCyc_GJ83_471_MONOMER

414. MNXR38004_i, EC 3.1.13.1
   a nucleoside monophosphate <=> mutated tRNA  (intracellular)
   Genes: MetaCyc_GJ83_471_MONOMER

415. MNXR61738_i, EC 3.2.2.21
   DNA + an alkylated nucleobase <=> an alkylated DNA + H2O  (intracellular)
   Genes: MetaCyc_GJ83_1608_MONOMER

416. MNXR36856_i, EC 3.1.21.3
   ATP + DNA <=> ADP + a double stranded DNA with 5'-terminal phosphate + phosphate  (intracellular)
   Genes: MetaCyc_GJ83_2928_MONOMER or MetaCyc_GJ83_3344_MONOMER or MetaCyc_GJ83_3346_MONOMER or MetaCyc_GJ83_3347_MONOMER

417. MNXR61646_i, EC 3.1.21.4, 3.1.21.5
   H2O + DNA <=> a double stranded DNA with 5'-terminal phosphate  (intracellular)
   Genes: MetaCyc_GJ83_2645_MONOMER

418. MNXR61938_i, EC 6.5.1.2
   DNA + NAD(+) + (deoxynucleotides)(m) <=> AMP + beta-nicotinamide D-ribonucleotide + (deoxynucleotides)(m)  (intracellular)
   Genes: MetaCyc_GJ83_1311_MONOMER

419. MNXR61937_i, EC 6.5.1.1
   diphosphate(3-) + AMP + deoxyribonucleotide <=> deoxyribonucleotide + ATP + (deoxynucleotides)(m)  (intracellular)
   Genes: MetaCyc_GJ83_2833_MONOMER

420. MNXR55347_i, EC 6.2.1.3
   diphosphate(3-) + AMP + α-linolenoyl-CoA <=> CoA + ATP + alpha-linolenate  (intracellular)
   Genes: MetaCyc_GJ83_3588_MONOMER

421. MNXR62726_i, EC 6.2.1.3
   diphosphate(3-) + AMP + eicosapentaenoyl-CoA <=> CoA + all-cis-5,8,11,14,17-icosapentaenoate + ATP  (intracellular)
   Genes: MetaCyc_GJ83_3588_MONOMER

422. MNXR1994_i, EC 6.2.1.3
   caprate + CoA + ATP <=> diphosphate(3-) + AMP + decanoyl-CoA  (intracellular)

423. RXN66-483
   a 2-methyl branched 2,3,4-saturated fatty acid: + CoA + ATP <=> a 2-methyl branched 2,3,4-saturated fatty acyl-CoA: + diphosphate(3-) + AMP  (intracellular)

424. MNXR2015_i, EC 6.2.1.3
   diphosphate(3-) + AMP + linoleoyl-CoA(4-) <=> CoA + linoleate + ATP  (intracellular)
   Genes: MetaCyc_GJ83_3588_MONOMER

425. MNXR64141_i, EC 6.2.1.-
   diphosphate(3-) + AMP + a 3-methyl-branched 2,3,4-saturated fatty acyl-CoA <=> CoA + ATP + a 3-methyl-branched 2,3,4-saturated fatty acid  (intracellular)

426. MNXR22988_i, EC 6.2.1.3
   diphosphate(3-) + AMP + acyl-CoA <=> CoA + ATP + oleate  (intracellular)
   Genes: MetaCyc_GJ83_3588_MONOMER